A KEGG organism pathway
Organism: Botrytis cinerea (gray mold) (Eukaryotes > Fungi > Ascomycetes > Leotiomycetes)
Genes are placed on KEGG's reference pathway by orthology. The organism may not use every step.

Reaction sequence 1:
Step 1: Pyruvate => (S)-2-Acetolactate. (S)-2-Acetolactate + CO2 <=> 2 Pyruvate (R00226, EC 2.2.1.6). Catalysed by acetolactate synthase I/II/III large subunit: BCIN_11g03040; acetolactate synthase I/III small subunit: Bcilv6 (BCIN_04g02200).
Step 2: (S)-2-Acetolactate <=> 3-Hydroxy-3-methyl-2-oxobutanoic acid (R05071, EC 1.1.1.86). Catalysed by ketol-acid reductoisomerase: Bcilv5 (BCIN_04g03100).
Step 3: 3-Hydroxy-3-methyl-2-oxobutanoic acid => (R)-2,3-Dihydroxy-3-methylbutanoate. (R)-2,3-Dihydroxy-3-methylbutanoate + NADP+ <=> 3-Hydroxy-3-methyl-2-oxobutanoic acid + NADPH + H+ (R04440, EC 1.1.1.86). Catalysed by ketol-acid reductoisomerase: Bcilv5.
- Alternative to steps 2-3: (S)-2-Acetolactate => (R)-2,3-Dihydroxy-3-methylbutanoate. (R)-2,3-Dihydroxy-3-methylbutanoate + NADP+ <=> (S)-2-Acetolactate + NADPH + H+ (R04439, EC 1.1.1.86). Catalysed by ketol-acid reductoisomerase: Bcilv5.
Step 4: (R)-2,3-Dihydroxy-3-methylbutanoate => 3-Methyl-2-oxobutanoic acid. (R)-2,3-Dihydroxy-3-methylbutanoate <=> 3-Methyl-2-oxobutanoic acid + H2O (R04441, EC 4.2.1.9). Catalysed by dihydroxy-acid dehydratase: BCIN_16g02700, Bcilv3 (BCIN_16g02820).
Step 5: 3-Methyl-2-oxobutanoic acid <=> L-Valine. L-Valine + 2-Oxoglutarate <=> 3-Methyl-2-oxobutanoic acid + L-Glutamate (R01214, EC 2.6.1.42). Catalysed by branched-chain amino acid aminotransferase: BCIN_01g08330, BCIN_01g09170, BCIN_04g01520, BCIN_11g00970.
Step 6: New starting compound: 2-Oxobutanoate => (S)-2-Aceto-2-hydroxybutanoate. Pyruvate + 2-Oxobutanoate <=> (S)-2-Aceto-2-hydroxybutanoate + CO2 (R08648, EC 2.2.1.6). Catalysed by acetolactate synthase I/II/III large subunit: BCIN_11g03040; acetolactate synthase I/III small subunit: Bcilv6.
Step 7: (S)-2-Aceto-2-hydroxybutanoate <=> (R)-3-Hydroxy-3-methyl-2-oxopentanoate (R05069, EC 1.1.1.86). Catalysed by ketol-acid reductoisomerase: Bcilv5.
Step 8: (R)-3-Hydroxy-3-methyl-2-oxopentanoate => (R)-2,3-Dihydroxy-3-methylpentanoate. (R)-2,3-Dihydroxy-3-methylpentanoate + NADP+ <=> (R)-3-Hydroxy-3-methyl-2-oxopentanoate + NADPH + H+ (R05068, EC 1.1.1.86). Catalysed by ketol-acid reductoisomerase: Bcilv5.
Step 9: (R)-2,3-Dihydroxy-3-methylpentanoate => (S)-3-Methyl-2-oxopentanoic acid. (R)-2,3-Dihydroxy-3-methylpentanoate <=> (S)-3-Methyl-2-oxopentanoic acid + H2O (R05070, EC 4.2.1.9). Catalysed by dihydroxy-acid dehydratase: BCIN_16g02700, Bcilv3.
Step 10: (S)-3-Methyl-2-oxopentanoic acid <=> L-Isoleucine. L-Isoleucine + 2-Oxoglutarate <=> (S)-3-Methyl-2-oxopentanoic acid + L-Glutamate (R02199, EC 2.6.1.42). Catalysed by branched-chain amino acid aminotransferase: BCIN_01g08330, BCIN_01g09170, BCIN_04g01520, BCIN_11g00970.

Reaction sequence 2 (genes listed for only part of it):
Step 1: L-Aspartate => 4-Phospho-L-aspartate. ATP + L-Aspartate <=> ADP + 4-Phospho-L-aspartate (R00480, EC 2.7.2.4). Catalysed by aspartate kinase: Bchom3 (BCIN_03g02350).
Step 2: 4-Phospho-L-aspartate => L-Aspartate 4-semialdehyde. L-Aspartate 4-semialdehyde + Orthophosphate + NADP+ <=> 4-Phospho-L-aspartate + NADPH + H+ (R02291, EC 1.2.1.11). Catalysed by aspartate-semialdehyde dehydrogenase: Bchom2 (BCIN_01g01820).
Step 3: L-Aspartate 4-semialdehyde => L-Homoserine. L-Homoserine + NAD+ <=> L-Aspartate 4-semialdehyde + NADH + H+ (R01773, EC 1.1.1.3). Catalysed by homoserine dehydrogenase: Bchom6 (BCIN_11g00440). Alternatively: L-Homoserine + NADP+ <=> L-Aspartate 4-semialdehyde + NADPH + H+ (R01775, EC 1.1.1.3). Catalysed by homoserine dehydrogenase: Bchom6.
Step 4: L-Homoserine => O-Succinyl-L-homoserine. Succinyl-CoA + L-Homoserine <=> CoA + O-Succinyl-L-homoserine (R01777, EC 2.3.1.46). Catalysed by homoserine O-acetyltransferase/O-succinyltransferase: Bcmet2 (BCIN_06g04010).
Step 5: O-Succinyl-L-homoserine => L-Cystathionine. O-Succinyl-L-homoserine + L-Cysteine <=> L-Cystathionine + Succinate (R03260, EC 2.5.1.48). Catalysed by cystathionine gamma-synthase: BcStr2 (BCIN_02g06470).
Step 6: From the product of step 3: L-Homoserine => O-Phospho-L-homoserine. ATP + L-Homoserine <=> ADP + O-Phospho-L-homoserine (R01771, EC 2.7.1.39). Catalysed by homoserine kinase: Bcthr1 (BCIN_03g05350).
Step 7: O-Phospho-L-homoserine => L-Cystathionine. Reaction R13363. No gene is listed for this step.
Step 8: L-Cystathionine => L-Homocysteine. L-Cystathionine + H2O <=> L-Homocysteine + Ammonia + Pyruvate (R01286, EC 4.4.1.13). Catalysed by cysteine-S-conjugate beta-lyase: BcmetC (BCIN_07g01820).
Step 9: L-Homocysteine => L-Methionine. 5-Methyltetrahydropteroyltri-L-glutamate + L-Homocysteine <=> Tetrahydropteroyltri-L-glutamate + L-Methionine (R04405, EC 2.1.1.14). Catalysed by 5-methyltetrahydropteroyltriglutamate--homocysteine methyltransferase: Bcmet6 (BCIN_04g06570).

Reaction sequence 3:
Step 1: 5-Phospho-alpha-D-ribose 1-diphosphate => 1-(5-Phospho-D-ribosyl)-ATP. 1-(5-Phospho-D-ribosyl)-ATP + Diphosphate <=> ATP + 5-Phospho-alpha-D-ribose 1-diphosphate (R01071, EC 2.4.2.17). Catalysed by ATP phosphoribosyltransferase: Bchis1 (BCIN_01g06640).
Step 2: 1-(5-Phospho-D-ribosyl)-ATP => Phosphoribosyl-AMP. 1-(5-Phospho-D-ribosyl)-ATP + H2O <=> Phosphoribosyl-AMP + Diphosphate (R04035, EC 3.6.1.31). Catalysed by phosphoribosyl-ATP pyrophosphohydrolase / phosphoribosyl-AMP cyclohydrolase / histidinol dehydrogenase: Bchis4 (BCIN_05g05260).
Step 3: Phosphoribosyl-AMP => 5-(5-Phospho-D-ribosylaminoformimino)-1-(5-phosphoribosyl)-imidazole-4-carboxamide. Phosphoribosyl-AMP + H2O <=> 5-(5-Phospho-D-ribosylaminoformimino)-1-(5-phosphoribosyl)-imidazole-4-carboxamide (R04037, EC 3.5.4.19). Catalysed by phosphoribosyl-ATP pyrophosphohydrolase / phosphoribosyl-AMP cyclohydrolase / histidinol dehydrogenase: Bchis4.
Step 4: 5-(5-Phospho-D-ribosylaminoformimino)-1-(5-phosphoribosyl)-imidazole-4-carboxamide <=> N-(5'-Phospho-D-1'-ribulosylformimino)-5-amino-1-(5''-phospho-D-ribosyl)-4-imidazolecarboxamide (R04640, EC 5.3.1.16). Catalysed by phosphoribosylformimino-5-aminoimidazole carboxamide ribotide isomerase: Bchis6 (BCIN_10g04700).
Step 5: N-(5'-Phospho-D-1'-ribulosylformimino)-5-amino-1-(5''-phospho-D-ribosyl)-4-imidazolecarboxamide => D-erythro-1-(Imidazol-4-yl)glycerol 3-phosphate. N-(5'-Phospho-D-1'-ribulosylformimino)-5-amino-1-(5''-phospho-D-ribosyl)-4-imidazolecarboxamide + L-Glutamine <=> D-erythro-1-(Imidazol-4-yl)glycerol 3-phosphate + 1-(5'-Phosphoribosyl)-5-amino-4-imidazolecarboxamide + L-Glutamate (R04558, EC 4.3.2.10). Catalysed by imidazole glycerol-phosphate synthase: Bchis7 (BCIN_09g02000).
Step 6: D-erythro-1-(Imidazol-4-yl)glycerol 3-phosphate => 3-(Imidazol-4-yl)-2-oxopropyl phosphate. D-erythro-1-(Imidazol-4-yl)glycerol 3-phosphate <=> 3-(Imidazol-4-yl)-2-oxopropyl phosphate + H2O (R03457, EC 4.2.1.19). Catalysed by imidazoleglycerol-phosphate dehydratase: Bchis3 (BCIN_03g04170).
Step 7: 3-(Imidazol-4-yl)-2-oxopropyl phosphate => L-Histidinol phosphate. L-Histidinol phosphate + 2-Oxoglutarate <=> 3-(Imidazol-4-yl)-2-oxopropyl phosphate + L-Glutamate (R03243, EC 2.6.1.9). Catalysed by histidinol-phosphate aminotransferase: Bchis5 (BCIN_07g03130).
Step 8: L-Histidinol phosphate => L-Histidinol. L-Histidinol phosphate + H2O <=> L-Histidinol + Orthophosphate (R03013, EC 3.1.3.15). Catalysed by histidinol-phosphatase (PHP family): Bchis2 (BCIN_12g03100).
Step 9: L-Histidinol => L-Histidinal. L-Histidinol + NAD+ <=> L-Histidinal + NADH + H+ (R03012, EC 1.1.1.23). Catalysed by phosphoribosyl-ATP pyrophosphohydrolase / phosphoribosyl-AMP cyclohydrolase / histidinol dehydrogenase: Bchis4.
Step 10: L-Histidinal => L-Histidine. L-Histidinal + H2O + NAD+ <=> L-Histidine + NADH + H+ (R01163, EC 1.1.1.23). Catalysed by phosphoribosyl-ATP pyrophosphohydrolase / phosphoribosyl-AMP cyclohydrolase / histidinol dehydrogenase: Bchis4.

Reaction sequence 4:
Step 1: Phosphoenolpyruvate + D-Erythrose 4-phosphate => 2-Dehydro-3-deoxy-D-arabino-heptonate 7-phosphate. Phosphoenolpyruvate + D-Erythrose 4-phosphate + H2O <=> 2-Dehydro-3-deoxy-D-arabino-heptonate 7-phosphate + Orthophosphate (R01826, EC 2.5.1.54). Catalysed by 3-deoxy-7-phosphoheptulonate synthase: BCIN_01g06800, BCIN_01g08780, BCIN_01g10330.
Step 2: 2-Dehydro-3-deoxy-D-arabino-heptonate 7-phosphate => 3-Dehydroquinate. 2-Dehydro-3-deoxy-D-arabino-heptonate 7-phosphate <=> 3-Dehydroquinate + Orthophosphate (R03083, EC 4.2.3.4). Catalysed by 3-dehydroquinate synthase: BCIN_12g01960; pentafunctional AROM polypeptide: BCIN_13g04430.
Step 3: 3-Dehydroquinate => 3-Dehydroshikimate. 3-Dehydroquinate <=> 3-Dehydroshikimate + H2O (R03084, EC 4.2.1.10). Catalysed by 3-dehydroquinate dehydratase I: BCIN_09g00160; 3-dehydroquinate dehydratase II: BCIN_09g06570; pentafunctional AROM polypeptide: BCIN_13g04430.
Step 4: 3-Dehydroshikimate => Shikimate. Shikimate + NADP+ <=> 3-Dehydroshikimate + NADPH + H+ (R02413, EC 1.1.1.25). Catalysed by pentafunctional AROM polypeptide: BCIN_13g04430.
Step 5: Shikimate => Shikimate 3-phosphate. ATP + Shikimate <=> ADP + Shikimate 3-phosphate (R02412, EC 2.7.1.71). Catalysed by pentafunctional AROM polypeptide: BCIN_13g04430.
Step 6: Shikimate 3-phosphate => 5-O-(1-Carboxyvinyl)-3-phosphoshikimate. Phosphoenolpyruvate + Shikimate 3-phosphate <=> Orthophosphate + 5-O-(1-Carboxyvinyl)-3-phosphoshikimate (R03460, EC 2.5.1.19). Catalysed by pentafunctional AROM polypeptide: BCIN_13g04430.
Step 7: 5-O-(1-Carboxyvinyl)-3-phosphoshikimate => Chorismate. 5-O-(1-Carboxyvinyl)-3-phosphoshikimate <=> Chorismate + Orthophosphate (R01714, EC 4.2.3.5). Catalysed by chorismate synthase: Bcaro2 (BCIN_04g02970).

Reaction sequence 5:
Step 1: 2-Oxoglutarate + Acetyl-CoA => (R)-2-Hydroxybutane-1,2,4-tricarboxylate. Acetyl-CoA + H2O + 2-Oxoglutarate <=> (R)-2-Hydroxybutane-1,2,4-tricarboxylate + CoA (R00271, EC 2.3.3.14). Catalysed by homocitrate synthase: BCIN_14g05400.
Step 2: (R)-2-Hydroxybutane-1,2,4-tricarboxylate => (Z)-But-1-ene-1,2,4-tricarboxylate. (R)-2-Hydroxybutane-1,2,4-tricarboxylate <=> (Z)-But-1-ene-1,2,4-tricarboxylate + H2O (R03444, EC 4.2.1.-). Catalysed by homoaconitase: Bcaco2 (BCIN_04g04360).
Step 3: (Z)-But-1-ene-1,2,4-tricarboxylate => Homoisocitrate. Homoisocitrate <=> (Z)-But-1-ene-1,2,4-tricarboxylate + H2O (R04371, EC 4.2.1.36). Catalysed by homoaconitate hydratase: Bclys4 (BCIN_14g00430).
Step 4: Homoisocitrate => 2-Oxoadipate. Homoisocitrate + NAD+ <=> 2-Oxoadipate + CO2 + NADH + H+ (R01934, EC 1.1.1.87). Catalysed by homoisocitrate dehydrogenase: BCIN_06g02300.
Step 5: 2-Oxoadipate <=> L-2-Aminoadipate. L-2-Aminoadipate + 2-Oxoglutarate <=> 2-Oxoadipate + L-Glutamate (R01939, EC 2.6.1.39). Catalysed by aromatic amino acid aminotransferase I / 2-aminoadipate transaminase: Bcaro8 (BCIN_07g04780).
Step 6: L-2-Aminoadipate => L-2-Aminoadipate adenylate. L-2-Aminoadipate + ATP <=> L-2-Aminoadipate adenylate + Diphosphate (R03098, EC 1.2.1.95). Catalysed by L-2-aminoadipate reductase: Bclys2 (BCIN_04g00140).
Step 7: L-2-Aminoadipate adenylate => alpha-Aminoadipoyl-S-acyl enzyme. L-2-Aminoadipate adenylate + Holo-Lys2 <=> alpha-Aminoadipoyl-S-acyl enzyme + AMP (R04863, EC 1.2.1.95). Catalysed by L-2-aminoadipate reductase: Bclys2.
Step 8: alpha-Aminoadipoyl-S-acyl enzyme => L-2-Aminoadipate 6-semialdehyde. alpha-Aminoadipoyl-S-acyl enzyme + NADPH + H+ <=> L-2-Aminoadipate 6-semialdehyde + Holo-Lys2 + NADP+ (R04390, EC 1.2.1.95). Catalysed by L-2-aminoadipate reductase: Bclys2.
Step 9: L-2-Aminoadipate 6-semialdehyde => N6-(L-1,3-Dicarboxypropyl)-L-lysine. N6-(L-1,3-Dicarboxypropyl)-L-lysine + NADP+ + H2O <=> L-Glutamate + L-2-Aminoadipate 6-semialdehyde + NADPH + H+ (R02315, EC 1.5.1.10). Catalysed by saccharopine dehydrogenase (NADP+, L-glutamate forming): Bclys9 (BCIN_03g09280).
Step 10: N6-(L-1,3-Dicarboxypropyl)-L-lysine => L-Lysine. N6-(L-1,3-Dicarboxypropyl)-L-lysine + NAD+ + H2O <=> L-Lysine + 2-Oxoglutarate + NADH + H+ (R00715, EC 1.5.1.7). Catalysed by saccharopine dehydrogenase (NAD+, L-lysine forming): Bclys1 (BCIN_05g04270).

Reaction sequence 6:
Step 1: Chorismate => Anthranilate. Chorismate + Ammonia <=> Anthranilate + Pyruvate + H2O (R00985, EC 4.1.3.27). Catalysed by anthranilate synthase component I: Bctrp2 (BCIN_14g02360); anthranilate synthase / indole-3-glycerol phosphate synthase / phosphoribosylanthranilate isomerase: BCIN_05g06730. Alternatively: Chorismate + L-Glutamine <=> Anthranilate + Pyruvate + L-Glutamate (R00986, EC 4.1.3.27). Catalysed by anthranilate synthase component I: Bctrp2; anthranilate synthase / indole-3-glycerol phosphate synthase / phosphoribosylanthranilate isomerase: BCIN_05g06730.
Step 2: Anthranilate => N-(5-Phospho-D-ribosyl)anthranilate. N-(5-Phospho-D-ribosyl)anthranilate + Diphosphate <=> Anthranilate + 5-Phospho-alpha-D-ribose 1-diphosphate (R01073, EC 2.4.2.18). Catalysed by anthranilate phosphoribosyltransferase: Bctrp4 (BCIN_11g04640).
Step 3: N-(5-Phospho-D-ribosyl)anthranilate <=> 1-(2-Carboxyphenylamino)-1-deoxy-D-ribulose 5-phosphate (R03509, EC 5.3.1.24). Catalysed by anthranilate synthase / indole-3-glycerol phosphate synthase / phosphoribosylanthranilate isomerase: BCIN_05g06730.
Step 4: 1-(2-Carboxyphenylamino)-1-deoxy-D-ribulose 5-phosphate => Indoleglycerol phosphate. 1-(2-Carboxyphenylamino)-1-deoxy-D-ribulose 5-phosphate <=> Indoleglycerol phosphate + CO2 + H2O (R03508, EC 4.1.1.48). Catalysed by anthranilate synthase / indole-3-glycerol phosphate synthase / phosphoribosylanthranilate isomerase: BCIN_05g06730.
Step 5: Indoleglycerol phosphate => L-Tryptophan. L-Serine + Indoleglycerol phosphate <=> L-Tryptophan + D-Glyceraldehyde 3-phosphate + H2O (R02722, EC 4.2.1.20). Catalysed by tryptophan synthase: Bctrp5 (BCIN_04g03060).

Reaction sequence 7:
Step 1: L-Glutamate => N-Acetyl-L-glutamate. Acetyl-CoA + L-Glutamate <=> CoA + N-Acetyl-L-glutamate (R00259, EC 2.3.1.1). Catalysed by amino-acid N-acetyltransferase: Bcarg2 (BCIN_15g05430); glutamate N-acetyltransferase / amino-acid N-acetyltransferase: BCIN_03g02740, BCIN_08g02400.
Step 2: N-Acetyl-L-glutamate => N-Acetyl-L-glutamate 5-phosphate. ATP + N-Acetyl-L-glutamate <=> ADP + N-Acetyl-L-glutamate 5-phosphate (R02649, EC 2.7.2.8). Catalysed by N-acetyl-gamma-glutamyl-phosphate reductase / acetylglutamate kinase: Bcarg5 (BCIN_09g02100).
Step 3: N-Acetyl-L-glutamate 5-phosphate => N-Acetyl-L-glutamate 5-semialdehyde. N-Acetyl-L-glutamate 5-semialdehyde + Orthophosphate + NADP+ <=> N-Acetyl-L-glutamate 5-phosphate + NADPH + H+ (R03443, EC 1.2.1.38). Catalysed by N-acetyl-gamma-glutamyl-phosphate reductase / acetylglutamate kinase: Bcarg5.
Step 4: N-Acetyl-L-glutamate 5-semialdehyde => N-Acetylornithine. N-Acetylornithine + 2-Oxoglutarate <=> N-Acetyl-L-glutamate 5-semialdehyde + L-Glutamate (R02283, EC 2.6.1.11). Catalysed by acetylornithine aminotransferase: Bcarg8 (BCIN_04g04770).
Step 5: N-Acetylornithine => L-Ornithine. N-Acetylornithine + H2O <=> Acetate + L-Ornithine (R00669, EC 3.5.1.16). Catalysed by acetylornithine deacetylase: BCIN_01g04010. Alternatively: N-Acetylornithine + L-Glutamate <=> L-Ornithine + N-Acetyl-L-glutamate (R02282, EC 2.3.1.35). Catalysed by glutamate N-acetyltransferase / amino-acid N-acetyltransferase: BCIN_03g02740, BCIN_08g02400.

Reaction sequence 8:
Step 1: Glycerone phosphate <=> D-Glyceraldehyde 3-phosphate. D-Glyceraldehyde 3-phosphate <=> Glycerone phosphate (R01015, EC 5.3.1.1). Catalysed by triosephosphate isomerase (TIM): BCIN_08g05220.
Step 2: D-Glyceraldehyde 3-phosphate <=> 3-Phospho-D-glyceroyl phosphate. D-Glyceraldehyde 3-phosphate + Orthophosphate + NAD+ <=> 3-Phospho-D-glyceroyl phosphate + NADH + H+ (R01061, EC 1.2.1.12). Catalysed by glyceraldehyde 3-phosphate dehydrogenase (phosphorylating): BCIN_09g05560, BCIN_15g02120.
Step 3: 3-Phospho-D-glyceroyl phosphate <=> 3-Phospho-D-glycerate. ATP + 3-Phospho-D-glycerate <=> ADP + 3-Phospho-D-glyceroyl phosphate (R01512, EC 2.7.2.3). Catalysed by phosphoglycerate kinase: Bcpgk1 (BCIN_11g06240).
Step 4: 3-Phospho-D-glycerate <=> 2-Phospho-D-glycerate. 2-Phospho-D-glycerate <=> 3-Phospho-D-glycerate (R01518, EC 5.4.2.12). Catalysed by 2,3-bisphosphoglycerate-independent phosphoglycerate mutase: BCIN_02g06270.
Step 5: 2-Phospho-D-glycerate <=> Phosphoenolpyruvate. 2-Phospho-D-glycerate <=> Phosphoenolpyruvate + H2O (R00658, EC 4.2.1.11). Catalysed by enolase 1/2/3: BCIN_01g06450.
Step 6: Phosphoenolpyruvate => Pyruvate. ATP + Pyruvate <=> ADP + Phosphoenolpyruvate (R00200, EC 2.7.1.40). Catalysed by pyruvate kinase: Bcpic7 (BCIN_01g10100).

Reaction sequence 9:
Step 1: D-Fructose 6-phosphate + D-Glyceraldehyde 3-phosphate <=> D-Erythrose 4-phosphate + D-Xylulose 5-phosphate (R01067, EC 2.2.1.1). Catalysed by transketolase: BCIN_14g01980.
Step 2: D-Erythrose 4-phosphate + D-Fructose 6-phosphate <=> Sedoheptulose 7-phosphate + D-Glyceraldehyde 3-phosphate. Sedoheptulose 7-phosphate + D-Glyceraldehyde 3-phosphate <=> D-Erythrose 4-phosphate + D-Fructose 6-phosphate (R08575, EC 2.2.1.2). Catalysed by transaldolase: BCIN_03g03360.
Step 3: Sedoheptulose 7-phosphate + D-Glyceraldehyde 3-phosphate <=> D-Ribose 5-phosphate + D-Xylulose 5-phosphate (R01641, EC 2.2.1.1). Catalysed by transketolase: BCIN_14g01980.
Step 4: D-Xylulose 5-phosphate <=> D-Ribulose 5-phosphate. D-Ribulose 5-phosphate <=> D-Xylulose 5-phosphate (R01529, EC 5.1.3.1). Catalysed by ribulose-phosphate 3-epimerase: Bcrpe1 (BCIN_02g02110).
Step 5: D-Ribulose 5-phosphate <=> D-Ribose 5-phosphate. D-Ribose 5-phosphate <=> D-Ribulose 5-phosphate (R01056, EC 5.3.1.6). Catalysed by ribose 5-phosphate isomerase A: Bcrki1 (BCIN_12g02170).

Reaction sequence 10:
Step 1: Oxaloacetate + Acetyl-CoA => Citrate. Citrate + CoA <=> Acetyl-CoA + H2O + Oxaloacetate (R00351, EC 2.3.3.1, 2.3.3.5). Catalysed by citrate synthase: BCIN_02g02750, Bccit3 (BCIN_09g00650).
Step 2: Citrate => Isocitrate. Citrate <=> cis-Aconitate + H2O (R01325, EC 4.2.1.3). Catalysed by aconitate hydratase: Bcaco1 (BCIN_02g05920). Then: Isocitrate <=> cis-Aconitate + H2O (R01900, EC 4.2.1.3). Catalysed by aconitate hydratase: Bcaco1. Alternatively: Citrate <=> Isocitrate (R01324, EC 4.2.1.3). Catalysed by aconitate hydratase: Bcaco1.
Step 3: Isocitrate => 2-Oxoglutarate. Isocitrate + NADP+ <=> Oxalosuccinate + NADPH + H+ (R01899, EC 1.1.1.42). Catalysed by isocitrate dehydrogenase: BCIN_09g00980. Then: Oxalosuccinate <=> 2-Oxoglutarate + CO2 (R00268, EC 1.1.1.42). Catalysed by isocitrate dehydrogenase: BCIN_09g00980. Alternatively: Isocitrate + NADP+ <=> 2-Oxoglutarate + CO2 + NADPH + H+ (R00267, EC 1.1.1.42). Catalysed by isocitrate dehydrogenase: BCIN_09g00980. Alternatively: Isocitrate + NAD+ <=> 2-Oxoglutarate + CO2 + NADH + H+ (R00709, EC 1.1.1.41). Catalysed by isocitrate dehydrogenase (NAD+): Bcidh1 (BCIN_01g07460), Bcidh2 (BCIN_07g04280).

Reaction sequence 11:
Step 1: 3-Phospho-D-glycerate <=> 3-Phosphonooxypyruvate. 3-Phospho-D-glycerate + NAD+ <=> 3-Phosphonooxypyruvate + NADH + H+ (R01513, EC 1.1.1.95). Catalysed by D-3-phosphoglycerate dehydrogenase / 2-oxoglutarate reductase: BCIN_03g06180, BCIN_13g03220.
Step 2: 3-Phosphonooxypyruvate <=> O-Phospho-L-serine. O-Phospho-L-serine + 2-Oxoglutarate <=> 3-Phosphonooxypyruvate + L-Glutamate (R04173, EC 2.6.1.52). Catalysed by phosphoserine aminotransferase: Bcser1 (BCIN_16g04730).
Step 3: O-Phospho-L-serine => L-Serine. O-Phospho-L-serine + H2O <=> L-Serine + Orthophosphate (R00582, EC 3.1.3.3). Catalysed by phosphoserine phosphatase: Bcser2 (BCIN_01g04260).

Reaction sequence 12:
Step 1: Chorismate <=> Prephenate (R01715, EC 5.4.99.5). Catalysed by chorismate mutase: Bcaro7 (BCIN_12g05000).
Step 2: Prephenate => Phenylpyruvate. Prephenate <=> Phenylpyruvate + H2O + CO2 (R01373, EC 4.2.1.51). Catalysed by prephenate dehydratase: Bcpha2 (BCIN_03g02670).
Step 3: Phenylpyruvate => L-Phenylalanine. L-Phenylalanine + 2-Oxoglutarate <=> Phenylpyruvate + L-Glutamate (R00694, EC 2.6.1.1, 2.6.1.5, 2.6.1.57, 2.6.1.9). Catalysed by histidinol-phosphate aminotransferase: Bchis5; aromatic amino acid aminotransferase I / 2-aminoadipate transaminase: Bcaro8; aspartate aminotransferase, cytoplasmic: Bcaat2 (BCIN_01g01410), BCIN_12g05550; aspartate aminotransferase, mitochondrial: BCIN_04g03330.

Reaction sequence 13:
Step 1: Chorismate => Prephenate. Reaction R01715 (Bcaro7), as in step 1 of reaction sequence 12.
Step 2: Prephenate => 3-(4-Hydroxyphenyl)pyruvate. Prephenate + NADP+ <=> 3-(4-Hydroxyphenyl)pyruvate + CO2 + NADPH + H+ (R01730, EC 1.3.1.13). Catalysed by prephenate dehydrogenase (NADP+): Bctyr1 (BCIN_03g06980).
Step 3: 3-(4-Hydroxyphenyl)pyruvate => L-Tyrosine. L-Tyrosine + 2-Oxoglutarate <=> 3-(4-Hydroxyphenyl)pyruvate + L-Glutamate (R00734, EC 2.6.1.1, 2.6.1.5, 2.6.1.57, 2.6.1.9). Catalysed by histidinol-phosphate aminotransferase: Bchis5; aromatic amino acid aminotransferase I / 2-aminoadipate transaminase: Bcaro8; aspartate aminotransferase, cytoplasmic: Bcaat2, BCIN_12g05550; aspartate aminotransferase, mitochondrial: BCIN_04g03330.

Reaction sequence 14:
Step 1: L-Glutamate => L-Glutamyl 5-phosphate. ATP + L-Glutamate <=> ADP + L-Glutamyl 5-phosphate (R00239, EC 2.7.2.11). Catalysed by glutamate 5-kinase: BCIN_16g01370.
Step 2: L-Glutamyl 5-phosphate => L-Glutamate 5-semialdehyde. L-Glutamate 5-semialdehyde + Orthophosphate + NADP+ <=> L-Glutamyl 5-phosphate + NADPH + H+ (R03313, EC 1.2.1.41). Catalysed by glutamate-5-semialdehyde dehydrogenase: Bcpro2 (BCIN_04g00260).
Step 3: L-Glutamate 5-semialdehyde => (S)-1-Pyrroline-5-carboxylate. L-Glutamate 5-semialdehyde <=> (S)-1-Pyrroline-5-carboxylate + H2O (R03314). Non-enzymatic.
Step 4: (S)-1-Pyrroline-5-carboxylate => L-Proline. L-Proline + NADP+ <=> (S)-1-Pyrroline-5-carboxylate + NADPH + H+ (R01251, EC 1.5.1.2). Catalysed by pyrroline-5-carboxylate reductase: BCIN_04g01380, BCIN_04g06140, BCIN_12g00560.

Reaction sequence 15:
Step 1: Carbamoyl phosphate + L-Ornithine => L-Citrulline. Carbamoyl phosphate + L-Ornithine <=> Orthophosphate + L-Citrulline (R01398, EC 2.1.3.3). Catalysed by ornithine carbamoyltransferase: Bcarg3 (BCIN_04g04320).
Step 2: L-Citrulline + L-Aspartate => N-(L-Arginino)succinate. ATP + L-Citrulline + L-Aspartate <=> AMP + Diphosphate + N-(L-Arginino)succinate (R01954, EC 6.3.4.5). Catalysed by argininosuccinate synthase: Bcass1 (BCIN_01g08050).
Step 3: N-(L-Arginino)succinate => L-Arginine + Fumarate. N-(L-Arginino)succinate <=> Fumarate + L-Arginine (R01086, EC 4.3.2.1). Catalysed by argininosuccinate lyase: Bcarg4 (BCIN_04g01870).

Reaction sequence 16:
Step 1: L-Serine + L-Homocysteine => L-Cystathionine. L-Serine + L-Homocysteine <=> L-Cystathionine + H2O (R01290, EC 4.2.1.22). Catalysed by cystathionine beta-synthase: Bccys4 (BCIN_16g03500).
Step 2: L-Cystathionine => L-Cysteine. L-Cystathionine + H2O <=> L-Cysteine + Ammonia + 2-Oxobutanoate (R01001, EC 4.4.1.1). Catalysed by cystathionine gamma-lyase: Bccys3 (BCIN_02g03490).

Reaction sequence 17 (genes listed for only part of it):
Step 1: D-Ribulose 5-phosphate + Formaldehyde <=> D-arabino-Hex-3-ulose 6-phosphate. Reaction R05338. No gene is listed for this step.
Step 2: D-arabino-Hex-3-ulose 6-phosphate <=> D-Fructose 6-phosphate. Reaction R05339. No gene is listed for this step.
Step 3: D-Fructose 6-phosphate <=> D-Fructose 1,6-bisphosphate. ATP + D-Fructose 6-phosphate <=> ADP + D-Fructose 1,6-bisphosphate (R00756, EC 2.7.1.11). Catalysed by 6-phosphofructokinase 1: BCIN_08g06300.
Step 4: D-Fructose 1,6-bisphosphate <=> D-Glyceraldehyde 3-phosphate. D-Fructose 1,6-bisphosphate <=> Glycerone phosphate + D-Glyceraldehyde 3-phosphate (R01068, EC 4.1.2.13). Catalysed by fructose-bisphosphate aldolase, class II: BCIN_07g03760, Bcfba1 (BCIN_11g03090).

Further reactions:
- N-Acetyl-L-citrulline => L-Citrulline. N-Acetyl-L-citrulline + H2O <=> Acetate + L-Citrulline (R09107, EC 3.5.1.16). Catalysed by acetylornithine deacetylase: BCIN_01g04010.
- L-Threonine => 2-Oxobutanoate. L-Threonine <=> 2-Oxobutanoate + Ammonia (R00996, EC 4.3.1.19). Catalysed by threonine dehydratase: Bcilv1 (BCIN_01g00210), BCIN_04g03090; L-serine/L-threonine ammonia-lyase: Bccha1 (BCIN_05g03750).
- L-Methionine => S-Adenosyl-L-methionine. Orthophosphate + Diphosphate + S-Adenosyl-L-methionine <=> ATP + L-Methionine + H2O (R00177, EC 2.5.1.6). Catalysed by S-adenosylmethionine synthetase: BCIN_11g03520, BCIN_15g03160.
- L-Arginine => L-Ornithine + Urea. L-Arginine + H2O <=> L-Ornithine + Urea (R00551, EC 3.5.3.1). Catalysed by arginase: Bccar1 (BCIN_07g00340).
- O-Phospho-L-homoserine => L-Threonine. O-Phospho-L-homoserine + H2O <=> L-Threonine + Orthophosphate (R01466, EC 4.2.3.1). Catalysed by threonine synthase: Bcthr4 (BCIN_13g05020).
- D-erythro-3-Methylmalate => 2-Oxobutanoate. 2-Oxobutanoate + CO2 + NADH + H+ <=> D-erythro-3-Methylmalate + NAD+ (R00994, EC 1.1.1.85). Catalysed by 3-isopropylmalate dehydrogenase: Bcleu2 (BCIN_10g05310).
- L-Arogenate => L-Phenylalanine. L-Arogenate <=> L-Phenylalanine + H2O + CO2 (R00691, EC 4.2.1.51). Catalysed by prephenate dehydratase: Bcpha2.
- O-Acetyl-L-serine + Hydrogen sulfide => L-Cysteine. O-Acetyl-L-serine + Hydrogen sulfide <=> L-Cysteine + Acetate (R00897, EC 2.5.1.47). Catalysed by cysteine synthase: BCIN_05g04610, BCIN_15g02880; O-acetylhomoserine/O-acetylserine sulfhydrylase: BCIN_04g00770.
- D-Ribose 5-phosphate => 5-Phospho-alpha-D-ribose 1-diphosphate. ATP + D-Ribose 5-phosphate <=> AMP + 5-Phospho-alpha-D-ribose 1-diphosphate (R01049, EC 2.7.6.1). Catalysed by ribose-phosphate pyrophosphokinase: BCIN_04g05060, Bcprs5 (BCIN_05g05580), Bcprs1 (BCIN_06g00790).
- Pyruvate => Oxaloacetate. ATP + Pyruvate + HCO3- <=> ADP + Orthophosphate + Oxaloacetate (R00344, EC 6.4.1.1). Catalysed by pyruvate carboxylase: BCIN_01g09950.
- 3-Methyl-2-oxobutanoic acid => alpha-Isopropylmalate. alpha-Isopropylmalate + CoA <=> Acetyl-CoA + 3-Methyl-2-oxobutanoic acid + H2O (R01213, EC 2.3.3.13). Catalysed by 2-isopropylmalate synthase: BCIN_09g06410.
- alpha-Isopropylmalate => (2R,3S)-3-Isopropylmalate. (2R,3S)-3-Isopropylmalate <=> alpha-Isopropylmalate (R10170, EC 4.2.1.33). Catalysed by 3-isopropylmalate dehydratase: Bcleu1 (BCIN_07g06550).
- (2R,3S)-3-Isopropylmalate => 4-Methyl-2-oxopentanoate. (2R,3S)-3-Isopropylmalate + NAD+ <=> 4-Methyl-2-oxopentanoate + CO2 + NADH + H+ (R10052, EC 1.1.1.85). Catalysed by 3-isopropylmalate dehydrogenase: Bcleu2.
- L-Aspartate <=> Oxaloacetate. L-Aspartate + 2-Oxoglutarate <=> Oxaloacetate + L-Glutamate (R00355, EC 2.6.1.1). Catalysed by aspartate aminotransferase, cytoplasmic: Bcaat2, BCIN_12g05550; aspartate aminotransferase, mitochondrial: BCIN_04g03330.
- L-Aspartate => L-Asparagine. ATP + L-Aspartate + L-Glutamine + H2O <=> AMP + Diphosphate + L-Asparagine + L-Glutamate (R00578, EC 6.3.5.4). Catalysed by asparagine synthase (glutamine-hydrolysing): BCIN_04g04490.
- L-Glutamate => L-Glutamine. ATP + L-Glutamate + Ammonia <=> ADP + Orthophosphate + L-Glutamine (R00253, EC 6.3.1.2). Catalysed by glutamine synthetase: BCIN_09g00590, Bcgln1 (BCIN_14g03390).
- L-Threonine <=> Glycine. L-Threonine <=> Glycine + Acetaldehyde (R00751, EC 4.1.2.48). Catalysed by threonine aldolase: BCIN_02g03790.
- Glycine <=> L-Serine. 5,10-Methylenetetrahydrofolate + Glycine + H2O <=> Tetrahydrofolate + L-Serine (R00945, EC 2.1.2.1). Catalysed by glycine hydroxymethyltransferase: Bcshm2 (BCIN_02g08600), BCIN_04g00550.
- L-Serine => Pyruvate. L-Serine <=> Pyruvate + Ammonia (R00220, EC 4.3.1.17, 4.3.1.19). Catalysed by threonine dehydratase: Bcilv1, BCIN_04g03090; L-serine/L-threonine ammonia-lyase: Bccha1.
- L-2-Aminoadipate => L-2-Aminoadipate 6-semialdehyde. L-2-Aminoadipate 6-semialdehyde + NADP+ + AMP + Diphosphate <=> L-2-Aminoadipate + NADPH + H+ + ATP (R11679, EC 1.2.1.95). Catalysed by L-2-aminoadipate reductase: Bclys2.
- 2-Oxoglutarate <=> L-Glutamate. L-Alanine + 2-Oxoglutarate <=> Pyruvate + L-Glutamate (R00258, EC 2.6.1.2). Catalysed by alanine transaminase: BCIN_13g01610.
- (S)-1-Pyrroline-5-carboxylate => L-Proline. L-Proline + NAD+ <=> (S)-1-Pyrroline-5-carboxylate + NADH + H+ (R01248, EC 1.5.1.2). Catalysed by pyrroline-5-carboxylate reductase: BCIN_04g01380, BCIN_04g06140, BCIN_12g00560.
- O-Phospho-L-serine => L-Cysteine. O-Phospho-L-serine + Hydrogen sulfide <=> L-Cysteine + Orthophosphate (R07274, EC 2.5.1.47). Catalysed by cysteine synthase: BCIN_05g04610, BCIN_15g02880.
- L-Histidinol => L-Histidine. L-Histidinol + 2 NAD+ + H2O <=> L-Histidine + 2 NADH + 2 H+ (R01158, EC 1.1.1.23). Catalysed by phosphoribosyl-ATP pyrophosphohydrolase / phosphoribosyl-AMP cyclohydrolase / histidinol dehydrogenase: Bchis4.
- L-Leucine <=> 4-Methyl-2-oxopentanoate. L-Leucine + 2-Oxoglutarate <=> 4-Methyl-2-oxopentanoate + L-Glutamate (R01090, EC 2.6.1.42). Catalysed by branched-chain amino acid aminotransferase: BCIN_01g08330, BCIN_01g09170, BCIN_04g01520, BCIN_11g00970.

Other genes on the map:
- Bcglt1 (BCIN_15g02460): Bcglt1 [K00264; EC 1.4.1.14]

Name of this pathway: Biosynthesis of amino acids - Botrytis cinerea (gray mold)
KEGG pathway bfu01230
Class: Pathway map

Modules complete in this genome:
- Valine/isoleucine biosynthesis, pyruvate => valine / 2-oxobutanoate => isoleucine (M00019)
- Serine biosynthesis, glycerate-3P => serine (M00020)
- Shikimate pathway, phosphoenolpyruvate + erythrose-4P => chorismate (M00022)
- Tryptophan biosynthesis, chorismate => tryptophan (M00023)
- Phenylalanine biosynthesis, chorismate => phenylpyruvate => phenylalanine (M00024)
- Tyrosine biosynthesis, chorismate => HPP => tyrosine (M00025)
- Histidine biosynthesis, PRPP => histidine (M00026)
- Ornithine biosynthesis, glutamate => ornithine (M00028)
- Lysine biosynthesis, AAA pathway, 2-oxoglutarate => 2-aminoadipate => lysine (M00030)
- Cysteine biosynthesis, homocysteine + serine => cysteine (M00338)
- Citrate cycle, first carbon oxidation, oxaloacetate => 2-oxoglutarate (M00010)
- Glycolysis, core module involving three-carbon compounds (M00002)
- PRPP biosynthesis, ribose-5P => PRPP (M00005)
- Lysine biosynthesis, 2-oxoglutarate => 2-oxoadipate (M00433)
- Pentose phosphate pathway, non-oxidative phase, fructose-6P => ribose-5P (M00007)
- Proline biosynthesis, glutamate => proline (M00015)
- Methionine biosynthesis, aspartate => homoserine => methionine (M00017)
- Threonine biosynthesis, aspartate => homoserine => threonine (M00018)
- Isoleucine biosynthesis, threonine => 2-oxobutanoate => isoleucine (M00570)
- Leucine biosynthesis, 2-oxoisovalerate => 2-oxoisocaproate (M00432)
- Arginine biosynthesis, ornithine => arginine (M00844)
